# Cardiolipin Biosynthesis CL(13:0/a-13:0/20:0/24:0) (SMP0270542)

Organism: Mus musculus
Category: Metabolite Pathway / Metabolic

## Summary
Cardiolipin (CL) is an important component of the inner mitochondrial membrane where it constitutes about 20% of the total lipid composition. It is essential for the optimal function of numerous enzymes that are involved in mitochondrial energy metabolism (Wikipedia). Cardiolipin biosynthesis occurs mainly in the mitochondria, but there also exists an alternative synthesis route for CDP-diacylglycerol that takes place in the endoplasmic reticulum. This second route may supplement this pathway. All membrane-localized enzymes are coloured dark green in the image. First, dihydroxyacetone phosphate (or glycerone phosphate) from glycolysis is used by the cytosolic enzyme glycerol-3-phosphate dehydrogenase [NAD(+)] to synthesize sn-glycerol 3-phosphate. Second, the mitochondrial outer membrane enzyme glycerol-3-phosphate acyltransferase esterifies an acyl-group to the sn-1 position of sn-glycerol 3-phosphate to form 1-acyl-sn-glycerol 3-phosphate (lysophosphatidic acid or LPA). Third, the enzyme 1-acyl-sn-glycerol-3-phosphate acyltransferase converts LPA into phosphatidic acid (PA or 1,2-diacyl-sn-glycerol 3-phosphate) by esterifying an acyl-group to the sn-2 position of the glycerol backbone. PA is then transferred to the inner mitochondrial membrane to continue cardiolipin synthesis. Fourth, magnesium-dependent phosphatidate cytidylyltransferase catalyzes the conversion of PA into CDP-diacylglycerol. Fifth, CDP-diacylglycerol--glycerol-3-phosphate 3-phosphatidyltransferase synthesizes phosphatidylglycerophosphate (PGP). Sixth, phosphatidylglycerophosphatase and protein-tyrosine phosphatase dephosphorylates PGP to form phosphatidylglycerol (PG). Last, cardiolipin synthase catalyzes the synthesis of cardiolipin by transferring a phosphatidyl group from a second CDP-diacylglycerol to PG. It requires a divalent metal cation cofactor.

## Reactions among these elements
1. Dihydroxyacetone phosphate + NADH => Glycerol 3-phosphate + NAD; catalysed by Glycerol-3-phosphate dehydrogenase [NAD(+)], cytoplasmic (Gpd1)

## Proteins
Glycerol-3-phosphate dehydrogenase [NAD(+)], cytoplasmic (Gpd1, P13707); Glycerol-3-phosphate dehydrogenase [NAD(+)], cytoplasmic (Gpd1, Q5DTS5); 1-Acyl-sn-glycerol-3-phosphate acyltransferase epsilon (Agpat5, Q9D1E8); 1-acyl-sn-glycerol-3-phosphate acyltransferase epsilon (Agpat5, Q8CGN6); Phosphatidate cytidylyltransferase 2 (Cds2, Q99L43); Phosphatidate cytidylyltransferase 2 (Cds2, Q6NSU1); CDP-diacylglycerol--glycerol-3-phosphate 3-phosphatidyltransferase, mitochondrial (Pgs1, Q8BHF7); CDP-diacylglycerol--glycerol-3-phosphate 3-phosphatidyltransferase, mitochondrial (Pgs1, Q8R4R7); Phosphatidylglycerophosphatase and protein-tyrosine phosphatase 1 (Ptpmt1, Q66GT5); Phosphatidylglycerophosphatase and protein-tyrosine phosphatase 1 (Ptpmt1, Q9D622); Glycerol-3-phosphate acyltransferase; Cardiolipin synthase

## Genes in the diagram
Gpam, Crls1

## Metabolites
Anteisotridecanoyl-CoA; CDP-DG(20:0/24:0); Coenzyme A; Cytidine monophosphate; Cytidine triphosphate; Dihydroxyacetone phosphate; Glycerol 3-phosphate; Hydrogen Ion; NAD; NADH; PG(16:0/16:0); Phosphate; Pyrophosphate; Tridecanoyl-CoA; Water

## References
PMID 3027100, PMID 3755721, PMID 3015943, PMID 1721057, PMID 16682971, PMID 16141072